A KEGG organism pathway
Organism: Alicycliphilus denitrificans K601 (Prokaryotes > Bacteria > Betaproteobacteria > Alicycliphilus)
Genes are placed on KEGG's reference pathway by orthology. The organism may not use every step.
Only part of this genome's gene assignments is listed here.

Reaction sequence 1:
1. Catechol => 2-Hydroxymuconate semialdehyde. Catechol + Oxygen <=> 2-Hydroxymuconate semialdehyde (R00816, EC 1.13.11.2). Catalysed by catechol 2,3-dioxygenase: Alide2_0277.
2. 2-Hydroxymuconate semialdehyde => 2-Hydroxymuconate. 2-Hydroxymuconate semialdehyde + NAD+ + H2O <=> 2-Hydroxymuconate + NADH + H+ (R02762, EC 1.2.1.85). Catalysed by aminomuconate-semialdehyde/2-hydroxymuconate-6-semialdehyde dehydrogenase: Alide2_0280.
3. 2-Hydroxymuconate <=> gamma-Oxalocrotonate (R03966, EC 5.3.2.6). Catalysed by 4-oxalocrotonate tautomerase: Alide2_0287, Alide2_4448.
4. gamma-Oxalocrotonate => 2-Hydroxy-2,4-pentadienoate. gamma-Oxalocrotonate <=> 2-Hydroxy-2,4-pentadienoate + CO2 (R02602, EC 4.1.1.77). Catalysed by 2-oxo-3-hexenedioate decarboxylase: Alide2_0285.
Alternative to steps 2-4: 2-Hydroxymuconate semialdehyde => 2-Hydroxy-2,4-pentadienoate. 2-Hydroxy-2,4-pentadienoate + Formate <=> 2-Hydroxymuconate semialdehyde + H2O (R02604, EC 3.7.1.9). Catalysed by 2-hydroxymuconate-semialdehyde hydrolase: Alide2_0281.
5. 2-Hydroxy-2,4-pentadienoate => 4-Hydroxy-2-oxopentanoate. 2-Hydroxy-2,4-pentadienoate + H2O <=> 4-Hydroxy-2-oxopentanoate (R02601, EC 4.2.1.80). Catalysed by 2-keto-4-pentenoate hydratase: Alide2_3206; 2-oxopent-4-enoate/cis-2-oxohex-4-enoate hydratase: Alide2_0282.
6. 4-Hydroxy-2-oxopentanoate => Pyruvate + Acetaldehyde. Acetaldehyde + Pyruvate <=> 4-Hydroxy-2-oxopentanoate (R00750, EC 4.1.3.39). Catalysed by 4-hydroxy-2-oxovalerate/4-hydroxy-2-oxohexanoate aldolase: Alide2_0284.
7. Acetaldehyde => Acetyl-CoA. Acetaldehyde + CoA + NAD+ <=> Acetyl-CoA + NADH + H+ (R00228, EC 1.2.1.10). Catalysed by acetaldehyde/propanal dehydrogenase: Alide2_0283.
8. New starting compound: 4-Methylcatechol => 2-Hydroxy-5-methyl-cis,cis-muconic semialdehyde. 4-Methylcatechol + Oxygen <=> 2-Hydroxy-5-methyl-cis,cis-muconic semialdehyde (R05295, EC 1.13.11.2). Catalysed by catechol 2,3-dioxygenase: Alide2_0277.
9. 2-Hydroxy-5-methyl-cis,cis-muconic semialdehyde => 2-Hydroxy-5-methyl-cis,cis-muconate. 2-Hydroxy-5-methyl-cis,cis-muconic semialdehyde + NAD+ + H2O <=> 2-Hydroxy-5-methyl-cis,cis-muconate + NADH + H+ (R05353, EC 1.2.1.85). Catalysed by aminomuconate-semialdehyde/2-hydroxymuconate-6-semialdehyde dehydrogenase: Alide2_0280.
10. 2-Hydroxy-5-methyl-cis,cis-muconate <=> 2-Oxo-5-methyl-cis-muconate (R05389, EC 5.3.2.6). Catalysed by 4-oxalocrotonate tautomerase: Alide2_0287, Alide2_4448.
11. 2-Oxo-5-methyl-cis-muconate => 2-Hydroxy-cis-hex-2,4-dienoate. 2-Oxo-5-methyl-cis-muconate <=> 2-Hydroxy-cis-hex-2,4-dienoate + CO2 (R05374, EC 4.1.1.77). Catalysed by 2-oxo-3-hexenedioate decarboxylase: Alide2_0285.
Alternative to steps 9-11: 2-Hydroxy-5-methyl-cis,cis-muconic semialdehyde => 2-Hydroxy-cis-hex-2,4-dienoate. 2-Hydroxy-5-methyl-cis,cis-muconic semialdehyde + H2O <=> Formate + 2-Hydroxy-cis-hex-2,4-dienoate (R05865, EC 3.7.1.9). Catalysed by 2-hydroxymuconate-semialdehyde hydrolase: Alide2_0281.
12. 2-Hydroxy-cis-hex-2,4-dienoate => 4-Hydroxy-2-oxohexanoic acid. 2-Hydroxy-cis-hex-2,4-dienoate + H2O <=> 4-Hydroxy-2-oxohexanoic acid (R05864, EC 4.2.1.132). Catalysed by 2-oxopent-4-enoate/cis-2-oxohex-4-enoate hydratase: Alide2_0282.
13. 4-Hydroxy-2-oxohexanoic acid => Pyruvate + Propanal. Propanal + Pyruvate <=> 4-Hydroxy-2-oxohexanoic acid (R05298, EC 4.1.3.43). Catalysed by 4-hydroxy-2-oxovalerate/4-hydroxy-2-oxohexanoate aldolase: Alide2_0284.
14. Propanal => Propanoyl-CoA. Propanal + NAD+ + CoA <=> Propanoyl-CoA + NADH + H+ (R09097, EC 1.2.1.87). Catalysed by acetaldehyde/propanal dehydrogenase: Alide2_0283.

Further reactions:
trans-Cinnamate => cis-3-(3-Carboxyethenyl)-3,5-cyclohexadiene-1,2-diol. trans-Cinnamate + Oxygen + NADH + H+ <=> cis-3-(3-Carboxyethenyl)-3,5-cyclohexadiene-1,2-diol + NAD+ (R06783, EC 1.14.12.19). Catalysed by 3-phenylpropionate/trans-cinnamate dioxygenase ferredoxin component: Alide2_3869.
5-Carboxymethyl-2-hydroxymuconate <=> 5-Carboxy-2-oxohept-3-enedioate (R04379, EC 5.3.3.10). Catalysed by 5-carboxymethyl-2-hydroxymuconate isomerase: Alide2_1014.
(S)-5-Oxo-2,5-dihydrofuran-2-acetate <=> 2-Oxo-2,3-dihydrofuran-5-acetate (R06990, EC 5.3.3.4). Catalysed by muconolactone D-isomerase: Alide2_3665.
Benzene => Phenol. Benzene + Oxygen + NADH + H+ <=> Phenol + NAD+ + H2O (R10042, EC 1.14.13.244). Catalysed by phenol/toluene 2-monooxygenase (NADH) P3/A3: Alide2_0273; phenol/toluene 2-monooxygenase (NADH) P1/A1: Alide2_0271; phenol/toluene 2-monooxygenase (NADH) P2/A2: Alide2_0272; phenol/toluene 2-monooxygenase (NADH) P4/A4: Alide2_0274; phenol/toluene 2-monooxygenase (NADH) P5/A5: Alide2_0275.
Phenol => Catechol. Phenol + Oxygen + NADH + H+ <=> Catechol + NAD+ + H2O (R10043, EC 1.14.13.244). Catalysed by phenol/toluene 2-monooxygenase (NADH) P3/A3: Alide2_0273; phenol/toluene 2-monooxygenase (NADH) P1/A1: Alide2_0271; phenol/toluene 2-monooxygenase (NADH) P2/A2: Alide2_0272; phenol/toluene 2-monooxygenase (NADH) P4/A4: Alide2_0274; phenol/toluene 2-monooxygenase (NADH) P5/A5: Alide2_0275.
2-Hydroxycyclohexane-1-carbonyl-CoA => 2-Oxocyclohexane-1-carbonyl-CoA. 2-Hydroxycyclohexane-1-carbonyl-CoA + NAD+ <=> 2-Oxocyclohexane-1-carbonyl-CoA + NADH + H+ (R05582, EC 1.1.1.-). Catalysed by 2-hydroxycyclohexanecarboxyl-CoA dehydrogenase: Alide2_4102.
2-Oxocyclohexane-1-carbonyl-CoA => Pimeloyl-CoA. 2-Oxocyclohexane-1-carbonyl-CoA + H2O <=> Pimeloyl-CoA (R05592, EC 3.1.2.-). Catalysed by 2-ketocyclohexanecarboxyl-CoA hydrolase: Alide2_4103.
2-Carboxy-2,5-dihydro-5-oxofuran-2-acetate => 2-Oxo-2,3-dihydrofuran-5-acetate. 2-Carboxy-2,5-dihydro-5-oxofuran-2-acetate <=> 2-Oxo-2,3-dihydrofuran-5-acetate + CO2 (R03470, EC 4.1.1.44). Catalysed by 4-carboxymuconolactone decarboxylase: Alide2_0076, Alide2_4094, Alide2_4518.
2,3-Dihydroxytoluene => 2-Hydroxy-6-keto-2,4-heptadienoate. 2,3-Dihydroxytoluene + Oxygen <=> 2-Hydroxy-6-keto-2,4-heptadienoate (R04089, EC 1.13.11.2). Catalysed by catechol 2,3-dioxygenase: Alide2_0277.
Toluene => o-Cresol. Toluene + Oxygen + NADH + H+ <=> o-Cresol + NAD+ + H2O (R03560, EC 1.14.13.243). Catalysed by phenol/toluene 2-monooxygenase (NADH) P3/A3: Alide2_0273; phenol/toluene 2-monooxygenase (NADH) P1/A1: Alide2_0271; phenol/toluene 2-monooxygenase (NADH) P2/A2: Alide2_0272; phenol/toluene 2-monooxygenase (NADH) P4/A4: Alide2_0274; phenol/toluene 2-monooxygenase (NADH) P5/A5: Alide2_0275.
o-Cresol => 2,3-Dihydroxytoluene. o-Cresol + Oxygen + NADH + H+ <=> 2,3-Dihydroxytoluene + NAD+ + H2O (R03608, EC 1.14.13.243). Catalysed by phenol/toluene 2-monooxygenase (NADH) P3/A3: Alide2_0273; phenol/toluene 2-monooxygenase (NADH) P1/A1: Alide2_0271; phenol/toluene 2-monooxygenase (NADH) P2/A2: Alide2_0272; phenol/toluene 2-monooxygenase (NADH) P4/A4: Alide2_0274; phenol/toluene 2-monooxygenase (NADH) P5/A5: Alide2_0275.
Phenol => 4-Hydroxybenzoate. 4-Hydroxybenzoate <=> Phenol + CO2 (R01238, EC 4.1.1.61). Catalysed by flavin prenyltransferase: Alide2_1313.
Cyclohexanol => Cyclohexanone. Cyclohexanone + NADH + H+ <=> Cyclohexanol + NAD+ (R02229, EC 1.1.1.163). Catalysed by cyclopentanol dehydrogenase: Alide2_4312.
epsilon-Caprolactone => 6-Hydroxyhexanoic acid. epsilon-Caprolactone + H2O <=> 6-Hydroxyhexanoic acid (R03751, EC 3.1.1.17). Catalysed by gluconolactonase: Alide2_0298.
3-Vinylcatechol => 2-Hydroxy-6-oxoocta-2,4,7-trienoate. 3-Vinylcatechol + Oxygen <=> 2-Hydroxy-6-oxoocta-2,4,7-trienoate (R05404, EC 1.13.11.2). Catalysed by catechol 2,3-dioxygenase: Alide2_0277.
2-Hydroxy-6-oxoocta-2,4,7-trienoate => Acrylic acid + 2-Hydroxy-2,4-pentadienoate. 2-Hydroxy-6-oxoocta-2,4,7-trienoate + H2O <=> 2-Hydroxy-2,4-pentadienoate + Acrylic acid (R05362, EC 3.7.1.9). Catalysed by 2-hydroxymuconate-semialdehyde hydrolase: Alide2_0281.
2,4-Dichlorophenol => 3,5-Dichlorocatechol. 2,4-Dichlorophenol + Oxygen + NADPH + H+ <=> 3,5-Dichlorocatechol + NADP+ + H2O (R03997, EC 1.14.13.20). Catalysed by 2,4-dichlorophenol 6-monooxygenase: Alide2_4275.
4-Chlorophenol => 4-Chlorocatechol. 4-Chlorophenol + Oxygen + NADPH + H+ <=> 4-Chlorocatechol + NADP+ + H2O (R05441, EC 1.14.13.20). Catalysed by 2,4-dichlorophenol 6-monooxygenase: Alide2_4275.
Phenylpropanoate => cis-3-(Carboxy-ethyl)-3,5-cyclo-hexadiene-1,2-diol. Phenylpropanoate + Oxygen + NADH + H+ <=> cis-3-(Carboxy-ethyl)-3,5-cyclo-hexadiene-1,2-diol + NAD+ (R06782, EC 1.14.12.19). Catalysed by 3-phenylpropionate/trans-cinnamate dioxygenase ferredoxin component: Alide2_3869.
1-Hydroxymethylnaphthalene => 1-Naphthaldehyde. 1-Hydroxymethylnaphthalene + NAD+ <=> 1-Naphthaldehyde + NADH + H+ (R06917, EC 1.1.1.1). Catalysed by S-(hydroxymethyl)glutathione dehydrogenase / alcohol dehydrogenase: Alide2_2545; alcohol dehydrogenase, propanol-preferring: Alide2_0971, Alide2_4294.
(2-Naphthyl)methanol => 2-Naphthaldehyde. (2-Naphthyl)methanol + NAD+ <=> 2-Naphthaldehyde + NADH + H+ (R06927, EC 1.1.1.1). Catalysed by S-(hydroxymethyl)glutathione dehydrogenase / alcohol dehydrogenase: Alide2_2545; alcohol dehydrogenase, propanol-preferring: Alide2_0971, Alide2_4294.

This pathway is Degradation of aromatic compounds - Alicycliphilus denitrificans K601.
KEGG pathway adk01220
Class: Pathway map

Modules complete in this genome:
Catechol meta-cleavage, catechol => acetyl-CoA / 4-methylcatechol => propanoyl-CoA (M00569)
